Sesquiterpenoid and triterpenoid biosynthesis in Beijerinckia indica subsp. indica (strain ATCC 9039 / DSM 1715 / NCIB 8712)
Subsystem of Path2Models BMID000000140532, a genome-scale metabolic model of Beijerinckia indica subsp. indica (strain ATCC 9039 / DSM 1715 / NCIB 8712). It holds 2 reactions and 1 gene.
The model assigns no subsystems; reactions are grouped by the KEGG pathway of their KEGG reaction, so a group may be only a fragment of its pathway. Arrows are two-way because the pipeline did not curate directions.

reaction | equation | compartment | EC | gene rule | PMID
squalene mutase (cyclizing) | squalene <=> hop-22(29)-ene | intracellular | 5.4.99.17 | Bind_3156 | -
squalene mutase (cyclizing) | H2O + squalene <=> hopan-22-ol | intracellular | 4.2.1.129, 5.4.99.17 | Bind_3156 | -